Plant polysaccharide degradation in Bacteroides vulgatus ERR2221256
Subsystem of AGORA2 Bacteroides vulgatus ERR2221256, a genome-scale metabolic model of Bacteroides vulgatus ERR2221256, version 2.01. It holds 8 reactions and 2 genes.

reaction | equation | compartment | EC | gene rule | PMID
arabinotriose arabinosidase, periplasmatic | Arabinotriose + 2 H2O → 3 L-arabinose | periplasm | - | - | -
Arabinoxylan degradation, gut microbiota specific, periplasmatic | Arabinoxylan + 53 H2O → 18 L-arabinose + 3 D-Galactose + 3 D-glucose + 30 aldehydo-D-xylose | periplasm | - | - | -
a-galactosidase (melibiose) | H2O + Melibiose → D-Galactose + D-glucose | cytosol | 3.2.1.22 | ERR2221256.contigs.RAST.CDS.3857 or ERR2221256.contigs.RAST.CDS.3848 | -
a-galactosidase (stachyose) | H2O + Stachyose ⇌ D-Galactose + Raffinose | cytosol | 3.2.1.22 | ERR2221256.contigs.RAST.CDS.3857 or ERR2221256.contigs.RAST.CDS.3848 | -
Raffinose galactohydrolase | H2O + Raffinose → D-Galactose + Sucrose | cytosol | 3.2.1.22 | ERR2221256.contigs.RAST.CDS.3848 or ERR2221256.contigs.RAST.CDS.3857 | -
sucrose hydrolyzing enzyme | H2O + Sucrose → D-Fructose + D-glucose | cytosol | 3.2.1.26 | - | -
Inulin degradation, extracellular, periplasmatic | 25 H2O + Chicory inulin → 25 D-Fructose + Kestopentaose (4 fru, 1 glc inulin-type fructo-oligosaccharide) | periplasm | - | - | -
Xylotetraose degradation | 4 H2O + Xylooligosaccharide, xylotetraose → 4 aldehydo-D-xylose | cytosol | - | - | -